sMtb2.0 (guisantagui/thesisRepo): Riboflavin metabolism
Organism: Mycobacterium tuberculosis H37Rv
11 reactions and 8 genes.

1. RIBA1, EC 4.1.99.12
   D-Ribulose 5-phosphate -> L-3,4-Dihydroxybutan-2-one 4-phosphate + Formate  (cytoplasm)
   Genes: ribA1 [Rv1940]

2. RIBH, EC 2.5.1.78
   5-Amino-6-(5-phosphoribosylamino)uracil + L-3,4-Dihydroxybutan-2-one 4-phosphate -> 6,7-Dimethyl-8-(D-ribityl)lumazine + 2 H2O + Orthophosphate  (cytoplasm)
   Genes: ribH [Rv1416]

3. RIBC, EC 2.5.1.9
   2 6,7-Dimethyl-8-(D-ribityl)lumazine -> 5-Amino-6-(5-phosphoribosylamino)uracil + Riboflavin  (cytoplasm)
   Genes: ribC [Rv1412]

4. RIBF1, EC 2.7.1.26
   ATP + Riboflavin -> ADP + FMN  (cytoplasm)
   Genes: ribF [Rv2786c]

5. RIBF2, EC 2.7.7.2
   ATP + FMN -> FAD + Diphosphate  (cytoplasm)
   Genes: ribF [Rv2786c]

6. FMN, EC 1.5.1.39
   Reduced FMN + NAD+ <-> FMN + H+ + NADH  (cytoplasm)

7. RIBFL, EC 3.1.3.2
   FMN + H2O <-> Orthophosphate + Riboflavin  (cytoplasm)
   Genes: sapM [Rv3310]

8. RIBA2, EC 3.5.4.25
   GTP + 3 H2O -> 2,5-Diamino-6-(5-phospho-D-ribosylamino)pyrimidin-4(3H)-one + Formate + Diphosphate  (cytoplasm)
   Genes: ribA2 [Rv1415] or ribA1 [Rv1940]

9. RIBD2, EC 3.5.4.26
   2,5-Diamino-6-(5-phospho-D-ribosylamino)pyrimidin-4(3H)-one + H2O -> 5-Amino-6-(5-phosphoribosylamino)uracil + NH3  (cytoplasm)
   Genes: ribD [Rv2671] or ribG [Rv1409]

10. RIBD1, EC 1.1.1.193
   5-Amino-6-(5-phosphoribosylamino)uracil + H+ + NADPH -> 5-Amino-6-(5-phospho-D-ribitylamino)uracil + NADP+  (cytoplasm)
   Genes: ribD [Rv2671] or ribG [Rv1409]

11. A6RP, EC 3.1.3.-
   5-Amino-6-(5-phospho-D-ribitylamino)uracil + H2O -> 5-Amino-6-(5-phosphoribosylamino)uracil + Orthophosphate  (cytoplasm)

Genes: ribF, ribC, ribD, ribG, ribA1, ribA2, sapM, ribH